One subsystem of Genome-scale model of Yarrowia lipolytica W29 (yhong075-sketch/iyali26_gem), a genome-scale metabolic model of Yarrowia lipolytica: 8 reactions and 1 gene.

1. H2O transport, cytoplasm-Golgi membrane
   H2O [cytoplasm] <=> H2O [Golgi membrane]

2. phosphate transport, cytoplasm-Golgi membrane
   phosphate [cytoplasm] <=> phosphate [Golgi membrane]

3. H+ transport, cytoplasm-Golgi membrane
   H+_p+1 [cytoplasm] <=> H+_p+1 [Golgi membrane]

4. carbon dioxide transport, cytoplasm-Golgi membrane
   CO2 [cytoplasm] <=> CO2 [Golgi membrane]

5. ATP transport, cytoplasm-Golgi membrane
   ATP [cytoplasm] <=> ATP [Golgi membrane]

6. ADP transport, cytoplasm-Golgi membrane
   ADP [cytoplasm] <=> ADP [Golgi membrane]

7. phosphatidyl-L-serine transport
   phosphatidyl-L-serine [cytoplasm] <=> phosphatidyl-L-serine [Golgi membrane]
   Genes: YALI1_E05004g [YALI1E05004g]

8. phosphatidylethanolamine transport
   phosphatidylethanolamine [cytoplasm] <=> phosphatidylethanolamine [Golgi membrane]
   Genes: YALI1_E05004g [YALI1E05004g]

Subsystem: Transport, Golgi membrane